One subsystem of AGORA2 Lactobacillus reuteri ERR2221127, a genome-scale metabolic model of Lactobacillus reuteri ERR2221127, version 2.01: 4 reactions and 5 genes.
Reactions are grouped by the subsystem they have in other AGORA2 strains.

1. glutamate racemase, EC 5.1.1.3
   D-Glutamate ⇌ L-glutamate  (cytoplasm)
   Genes: ERR2221127.contigs.RAST.CDS.1736

2. Glutamine Synthetase, EC 6.3.1.2
   ATP + L-glutamate + Ammonium → ADP + L-glutamine + H+ + phosphate  (cytoplasm)
   Genes: ERR2221127.contigs.RAST.CDS.131

3. glutaminase, EC 1.4.1.13, 1.4.7.1, 3.5.1.2, 3.5.1.38, 4.3.3.6, 6.3.4.2, 6.3.5.2, 6.3.5.4, 6.3.5.5
   L-glutamine + H2O → L-glutamate + Ammonium  (cytoplasm)
   Genes: ERR2221127.contigs.RAST.CDS.1779 or ERR2221127.contigs.RAST.CDS.697

4. Glutamate Decarboxylase, EC 4.1.1.15
   L-glutamate + H+ → 4-Aminobutanoate + CO2  (cytoplasm)
   Genes: ERR2221127.contigs.RAST.CDS.1781

Subsystem: Glutamate metabolism